2015_07_31_model (marichards/methanococcus): Unsaturated Fatty Acid Biosynthesis; Biotin Biosynthesis
Organism: an organism or community that the file does not name
10 reactions and 1 gene.

reaction | equation | compartment | EC | gene rule | PMID
FACOAL150(ISO) | H + CoA + ATP + fa3 => PPi + AMP + Iso C150 CoA C36H60N7O17P3S1 | cytosol | 6.2.1.3 | mmp0566 | -
FACOAL160(ISO) | H + CoA + ATP + fa6 => PPi + AMP + Iso C160 CoA C37H62N7O17P3S1 | cytosol | 6.2.1.3 | mmp0566 | -
FACOAL170(ISO) | H + CoA + ATP + fa11 => PPi + AMP + Iso C170 CoA C38H64N7O17P3S1 | cytosol | 6.2.1.3 | mmp0566 | -
fatty-acid--CoA ligase (octadecanoate) | H + CoA + ATP + Octadecanoate (n-C18:0) => PPi + AMP + Stearyl CoA n C180CoA C39H66N7O17P3S | cytosol | 6.2.1.3 | mmp0566 | -
FACOAL140(ISO) | H + CoA + ATP + fa1 => PPi + AMP + Iso C140 CoA C35H58N7O17P3S1 | cytosol | 6.2.1.3 | mmp0566 | -
FACOAL150(anteiso) | H + CoA + ATP + fa4 => PPi + AMP + Anteiso C150 CoA C36H60N7O17P3S1 | cytosol | 6.2.1.3 | mmp0566 | -
FACOAL170(anteiso) | H + CoA + ATP + fa12 => PPi + AMP + Anteiso C170 CoA C38H64N7O17P3S1 | cytosol | 6.2.1.3 | mmp0566 | -
fatty-acid--CoA ligase (tetradecanoate) | H + CoA + ATP + Myristic_acid => PPi + AMP + Myristoyl-CoA | cytosol | 6.2.1.3 | mmp0566 | -
fatty-acid--CoA ligase (octadecenoate) | H + CoA + ATP + octadecenoate => PPi + AMP + Octadecenoyl-CoA | cytosol | 6.2.1.3 | mmp0566 | -
fatty-acid--CoA ligase (hexadecenoate), peroxisomal | H + CoA + ATP + hexadecenoate => PPi + AMP + Hexadecenoyl-CoA | cytosol | 6.2.1.3 | mmp0566 | -